Cardiolipin Biosynthesis CL(15:0/15:0/16:0/19:0) (SMP0204366)

Organism: Homo sapiens
Category: Metabolite Pathway / Metabolic

Summary
Cardiolipin (CL) is an important component of the inner mitochondrial membrane where it constitutes about 20% of the total lipid composition. It is essential for the optimal function of numerous enzymes that are involved in mitochondrial energy metabolism (Wikipedia). Cardiolipin biosynthesis occurs mainly in the mitochondria, but there also exists an alternative synthesis route for CDP-diacylglycerol that takes place in the endoplasmic reticulum. This second route may supplement this pathway. All membrane-localized enzymes are coloured dark green in the image. First, dihydroxyacetone phosphate (or glycerone phosphate) from glycolysis is used by the cytosolic enzyme glycerol-3-phosphate dehydrogenase [NAD(+)] to synthesize sn-glycerol 3-phosphate. Second, the mitochondrial outer membrane enzyme glycerol-3-phosphate acyltransferase esterifies an acyl-group to the sn-1 position of sn-glycerol 3-phosphate to form 1-acyl-sn-glycerol 3-phosphate (lysophosphatidic acid or LPA). Third, the enzyme 1-acyl-sn-glycerol-3-phosphate acyltransferase converts LPA into phosphatidic acid (PA or 1,2-diacyl-sn-glycerol 3-phosphate) by esterifying an acyl-group to the sn-2 position of the glycerol backbone. PA is then transferred to the inner mitochondrial membrane to continue cardiolipin synthesis. Fourth, magnesium-dependent phosphatidate cytidylyltransferase catalyzes the conversion of PA into CDP-diacylglycerol. Fifth, CDP-diacylglycerol--glycerol-3-phosphate 3-phosphatidyltransferase synthesizes phosphatidylglycerophosphate (PGP). Sixth, phosphatidylglycerophosphatase and protein-tyrosine phosphatase dephosphorylates PGP to form phosphatidylglycerol (PG). Last, cardiolipin synthase catalyzes the synthesis of cardiolipin by transferring a phosphatidyl group from a second CDP-diacylglycerol to PG. It requires a divalent metal cation cofactor.

Reactions among these elements
1. Dihydroxyacetone phosphate + NADH => Glycerol 3-phosphate + NAD; catalyst: Glycerol-3-phosphate dehydrogenase [NAD(+)], cytoplasmic (GPD1)
2. CDP-DG(15:0/15:0) + Glycerol 3-phosphate => PGP(15:0/15:0) + Cytidine monophosphate; catalyst: CDP-diacylglycerol--glycerol-3-phosphate 3-phosphatidyltransferase, mitochondrial
3. Pentadecanoyl-CoA + Glycerol 3-phosphate => Coenzyme A + LysoPA(15:0/0:0); catalyst: Glycerol-3-phosphate acyltransferase (GPAM), glycerol-3-phosphate acyltransferase
4. LysoPA(15:0/0:0) + Pentadecanoyl-CoA => Coenzyme A + PA(15:0/15:0); catalyst: 1-Acyl-sn-glycerol-3-phosphate acyltransferase epsilon

Proteins
Glycerol-3-phosphate dehydrogenase [NAD(+)], cytoplasmic (GPD1, P21695); 1-Acyl-sn-glycerol-3-phosphate acyltransferase epsilon (AGPAT5, Q9NUQ2); Phosphatidate cytidylyltransferase 2 (CDS2, O95674); CDP-diacylglycerol--glycerol-3-phosphate 3-phosphatidyltransferase, mitochondrial (PGS1, Q32NB8); Phosphatidylglycerophosphatase and protein-tyrosine phosphatase 1 (PTPMT1, Q8WUK0); Cardiolipin synthase (CRLS1, Q9UJA2); Glycerol-3-phosphate acyltransferase

Genes in the diagram
GPAM

Metabolites
CDP-DG(15:0/15:0); Coenzyme A; Cytidine monophosphate; Cytidine triphosphate; Dihydroxyacetone phosphate; Glycerol 3-phosphate; Hydrogen Ion; LysoPA(15:0/0:0); NAD; NADH; PA(15:0/15:0); Pentadecanoyl-CoA; PG(16:0/16:0); PGP(15:0/15:0); Phosphate; Pyrophosphate; Water

References
PMID 16678169, PMID 21173190, PMID 22409430, PMID 16460752, PMID 24549054, PMID 7772607, PMID 14702039, PMID 17974005